One subsystem of Gut microbiome atlas model msp_1101, a genome-scale metabolic model of [Firmicutes] bacterium CAG:631 (metagenomic species pangenome msp_1101): 3 reactions.
The model file names no subsystems; reactions are grouped by the subsystem or pathway that their identifiers have in BiGG, VMH, KEGG or MetaCyc, so a group may be only a fragment of its pathway.

- CoA + 3-Methyl-2-oxobutanoate + 2 Oxidizedferredoxin <=> CO2 + H+ + Isobutyryl-CoA + 2 Reducedferredoxin in the cytosol. 3-methyl-2-oxobutanoate:ferredoxin oxidoreductase(decarboxylating (EC 1.2.7.7), no gene assigned.
- CoA + 3MOP + 2 Oxidizedferredoxin <=> CO2 + H+ + 2-Methylbutyryl-CoA + 2 Reducedferredoxin in the cytosol. (S)-3-methyl-2-oxopentanoate:ferredoxin oxidoreductase(decarboxylating (EC 1.2.7.7), no gene assigned.
- CoA + 4MOP + 2 Oxidizedferredoxin <=> CO2 + H+ + Isovaleryl-CoA + 2 Reducedferredoxin in the cytosol. 4-methyl-2-oxopentanoate:ferredoxin oxidoreductase (decarboxylating (EC 1.2.7.7), no gene assigned.

Subsystem: Valine, leucine and isoleucine degradation